One subsystem of AGORA2 Eubacterium cylindroides T2 87, a genome-scale metabolic model of Eubacterium cylindroides T2 87, version 2.01: 24 reactions and 27 genes.

reaction | equation | compartment | EC | gene rule | PMID
6-phospho-beta-glucosidase | H2O + Salicin 6-phosphate -> 2-(Hydroxymethyl)phenol + D-Glucose 6-phosphate | cytosol | 3.2.1.86 | g.3100.peg.478 or g.3100.peg.645 or g.3100.peg.17 or g.3100.peg.278 | -
alpha-D-Glucose 6-phosphate ketol-isomerase | D-Glucose 6-phosphate <-> beta-D-glucose 6-phosphate | cytosol | 5.3.1.9 | g.3100.peg.1829 | -
beta-D-Glucose 6-phosphate ketol-isomerase | beta-D-glucose 6-phosphate <-> D-Fructose 6-phosphate | cytosol | 5.3.1.9 | g.3100.peg.1829 | -
Phosphofructokinase | ATP + D-Fructose 6-phosphate -> ADP + D-Fructose 1,6-bisphosphate + H+ | cytosol | 2.7.1.11 | 717960.3.640_22.peg or 717960.3.641_22.peg | -
Fructose-Bisphosphate Aldolase | D-Fructose 1,6-bisphosphate <-> Dihydroxyacetone phosphate + Glyceraldehyde 3-phosphate | cytosol | 4.1.2.13 | 717960.3.1681_5.peg | -
Triose-Phosphate Isomerase | Dihydroxyacetone phosphate <-> Glyceraldehyde 3-phosphate | cytosol | 5.3.1.1 | 717960.3.226_45.peg | -
Glyceraldehyde-3-Phosphate Dehydrogenase | Glyceraldehyde 3-phosphate + NAD+ + phosphate <-> 3-Phospho-D-glyceroyl phosphate + H+ + NADH | cytosol | 1.2.1.12, 1.2.1.59 | g.3100.peg.1627 and g.3100.peg.1529 | -
Phosphoglycerate Kinase | 3-Phospho-D-glycerate + ATP <-> 3-Phospho-D-glyceroyl phosphate + ADP | cytosol | 2.7.2.3 | 717960.3.227_30.peg | -
Pyrophosphate--fructose 6-phosphate 1-phosphotransferase, beta subunit (EC 2.7.1.90) | D-Fructose 6-phosphate + Diphosphate -> D-Fructose 1,6-bisphosphate + H+ + phosphate | cytosol | 2.7.1.90 | 717960.3.34_26.peg | -
Glucose-6-Phosphate Isomerase | D-Glucose 6-phosphate <-> D-Fructose 6-phosphate | cytosol | 5.3.1.9 | 717960.3.703_28.peg or 717960.3.985_27.peg | -
Phosphoglucomutase | D-Glucose 1-phosphate <-> D-Glucose 6-phosphate | cytosol | 5.4.2.2, 5.4.2.5, 5.4.2.8 | - | -
Salicin 6 phosphate glucohydrolase | H2O + Salicin 6-phosphate -> 2-(Hydroxymethyl)phenol + beta-D-glucose 6-phosphate | cytosol | 3.2.1.86 | g.3100.peg.478 or g.3100.peg.645 or g.3100.peg.17 or g.3100.peg.278 | -
Arbutin 6-phosphate glucohydrolase | Arbutin 6-phosphate + H2O -> D-Glucose 6-phosphate + Hydroquinone | cytosol | 3.2.1.86 | g.3100.peg.478 or g.3100.peg.645 or g.3100.peg.17 or g.3100.peg.278 | -
Arbutin 6-phosphate glucohydrolase | Arbutin 6-phosphate + H2O -> beta-D-glucose 6-phosphate + Hydroquinone | cytosol | 3.2.1.86 | g.3100.peg.478 or g.3100.peg.645 or g.3100.peg.17 or g.3100.peg.278 | -
alcohol dehydrogenase (ethanol) | Ethanol + NAD+ <-> Acetaldehyde + H+ + NADH | cytosol | 1.1.1.1, 1.1.1.71 | g.3100.peg.1184 or g.3100.peg.465 | -
6-phospho-beta-glucosidase | 6-Phospho-beta-D-glucosyl-(1,4)-D-glucose + H2O -> D-Glucose 6-phosphate + D-glucose | cytosol | 3.2.1.86 | g.3100.peg.478 or g.3100.peg.645 or g.3100.peg.17 or g.3100.peg.278 | -
Hexokinase (D-Glucose:ATP) | ATP + D-glucose -> ADP + D-Glucose 6-phosphate + H+ | cytosol | 2.7.1.1, 2.7.1.2 | - | -
Enolase | D-Glycerate 2-phosphate <-> H2O + Phosphoenolpyruvate | cytosol | 4.2.1.11 | 717960.3.1494_3.peg or 717960.3.1495_3.peg | -
Pyruvate Kinase | ADP + H+ + Phosphoenolpyruvate -> ATP + Pyruvate | cytosol | 2.7.1.40 | 717960.3.639_36.peg | -
L-Lactate Dehydrogenase | L-lactate + NAD+ <-> H+ + NADH + Pyruvate | cytosol | 1.1.1.27 | - | -
Pyruvate,phosphate dikinase. | ATP + phosphate + Pyruvate -> AMP + H+ + Phosphoenolpyruvate + Diphosphate | cytosol | 2.7.9.1 | g.3100.peg.201 or g.3100.peg.296 | -
glucose-1-phosphate adenylyltransferase | ATP + D-Glucose 1-phosphate + H+ -> ADP alpha-D-glucoside(2-) + Diphosphate | cytosol | 2.7.7.27 | g.3100.peg.1676 and unknown gene | -
Phosphofructokinase | ATP + D-Tagatose 6-phosphate -> ADP + H+ + D-Tagatose 1,6-biphosphate | cytosol | 2.7.1.11 | g.3100.peg.1052 or g.3100.peg.1162 | -
Phosphoglycerate Mutase | D-Glycerate 2-phosphate <-> 3-Phospho-D-glycerate | cytosol | 5.4.2.1, 5.4.2.11, 5.4.2.12 | 717960.3.1036_34.peg or 717960.3.1037_34.peg | -

Subsystem: Glycolysis/gluconeogenesis